561180.13 (emmamglass/ProbioticsAndWomensHealth): Phenylalanine metabolism
Organism: Bifidobacterium gallicum DSM 20093 = LMG 11596
13 reactions and 13 genes.
The model file names no subsystems; reactions are grouped by the subsystem or pathway that their identifiers have in BiGG, VMH, KEGG or MetaCyc, so a group may be only a fragment of its pathway.
The model names genes by KEGG entries, such as ran:Riean_1354. These are probably homologs, not this organism's own genes.

reaction | equation | compartment | EC | gene rule | PMID
Caffeoyl-CoA O-methyltransferase | Caffeoyl-CoA + S-Adenosyl-L-methionine ⇌ Feruloyl-CoA + S-Adenosyl-homocysteine + H+ | cytosol | 2.1.1.104 | ran:Riean_1354 | -
trans-Cinnamate,NADH:oxygen oxidoreductase (2,3-hydroxylating) | O2 + (E)-Cinnamate + NADH + H+ → cis-3-(3-Carboxyethenyl)-3,5-cyclohexadiene-1,2-diol + NAD | cytosol | 1.14.12.19 | tro:trd_A0838 | -
3-phenylpropanoate,NADH:oxygen oxidoreductase (2,3-hydroxylating) | Phenylpropanoate + NADH + O2 + H+ → cis-3-(3-carboxyethyl)-3,5-cyclohexadiene-1,2-diol + NAD | cytosol | 1.14.12.19 | tro:trd_A0838 | -
N-Benzoylglycine amidohydrolase | Hippurate + H2O ⇌ Glycine + Benzoate | cytosol | 3.5.1.32 | cbaa:SRAA_0874 | -
Phenylpyruvate keto-enol-isomerase | Phenylpyruvate ⇌ enol-Phenylpyruvate | cytosol | 5.3.2.1 | hhg:XM38_023300 | -
Phenylalanine Transaminase | L-Glutamate + Phenylpyruvate ⇌ 2-Oxoglutarate + L-Phenylalanine | cytosol | 2.6.1.1, 2.6.1.5, 2.6.1.57 | phy:AJ81_06825 or bpsp:AH67_06610 or bni:BANAN_01325 or bpsc:BBPC_0257 | -
L-phenylalanine:oxygen oxidoreductase (decarboxylating) | O2 + L-Phenylalanine → H2O + CO2 + 2-Phenylacetamide | cytosol | 1.11.1.21, 1.11.1.7, 1.13.12.9 | - | -
2-phenylacetamide amidohydrolase | 2-Phenylacetamide + H2O + H+ ⇌ PACT + NH3 | cytosol | 3.5.1.4 | lagg:B0E33_10030 | -
Phenylacetate-Coa Ligase | ATP + CoA + PACT → Phenylacetyl-CoA + PPi + AMP + 2 H+ | cytosol | 6.2.1.30 | dwd:DSCW_47150 or dov:DSCO28_35770 | -
Phenylacetyl-Coa:Oxygen Oxidoreductase (1,2-Epoxidizing) | NADPH + O2 + H+ + Phenylacetyl-CoA → 2-(1,2-Epoxy-1,2-dihydrophenyl)acetyl-CoA + H2O + NADP | cytosol | 1.14.13.149 | tmr:Tmar_2133 | -
Acetaldehyde Dehydrogenase (Acetylating) | NAD + CoA + Acetaldehyde ⇌ NADH + Acetyl-CoA + H+ | cytosol | 1.2.1.10 | bpsp:AH67_02055 | -
Succinyl-CoA:acetyl-CoA C-acyltransferase | Acetyl-CoA + Succinyl-CoA ⇌ 3-Oxoadipyl-CoA + CoA | cytosol | 2.3.1.-, 2.3.1.16, 2.3.1.174 | - | -
(S)-3-hydroxyacyl-CoA:NAD+ oxidoreductase | (3S)-3-Hydroxyadipyl-CoA + NAD ⇌ NADH + H+ + 3-Oxoadipyl-CoA | cytosol | 1.1.1.157, 1.1.1.35 | - | -